One subsystem of Lactobacillus reuteri strain 484_32 (Tjmoutinho/Lactobacillus), a genome-scale metabolic model of Limosilactobacillus reuteri: 8 reactions and 5 genes.
The model file names no subsystems; reactions are grouped by the subsystem or pathway that their identifiers have in BiGG, VMH, KEGG or MetaCyc, so a group may be only a fragment of its pathway.

- D-Ribulose5-phosphate -> Formate + H+ + 3-4-dihydroxy-2-butanone4-phosphate in the cytosol. D-ribulose 5-phosphate formate-lyase (L-3,4-dihydroxybutan-2-one 4-phosphate-forming) (EC 4.1.99.12), encoded by 1598_._176_._peg_._683 and 1598_._176_._peg_._683.
- 4--1-D-Ribitylamino-5-aminouracil + 3-4-dihydroxy-2-butanone4-phosphate <-> 2 H2O + Phosphate + H+ + 6-7-Dimethyl-8--1-D-ribityllumazine in the cytosol. 5-amino-6-(D-ribitylamino)uracil butanedionetransferase (EC 2.5.1.78), encoded by 1598_._176_._peg_._684.
- H+ + 2 6-7-Dimethyl-8--1-D-ribityllumazine -> Riboflavin + 4--1-D-Ribitylamino-5-aminouracil in the cytosol. 6,7-Dimethyl-8-(1-D-ribityl)lumazine:6,7-dimethyl-8-(1-D-ribityl)lumazine 2,3-butanediyltransferase (EC 2.5.1.9), encoded by 1598_._176_._peg_._682.
- ATP + Riboflavin <-> ADP + FMN + H+ in the cytosol. ATP:riboflavin 5'-phosphotransferase (EC 2.7.1.26), encoded by 1598_._176_._peg_._1622 and 1598_._176_._peg_._1622.
- ATP + FMN -> PPi + FAD in the cytosol. ATP:FMN adenylyltransferase (EC 2.7.7.2), encoded by 1598_._176_._peg_._1622 and 1598_._176_._peg_._1622.
- 3 H2O + GTP -> PPi + Formate + 3 H+ + 2,5-Diamino-6-(5'-phosphoribosylamino)-4-pyrimidineone in the cytosol. GTP 7,8-8,9-dihydrolase (diphosphate-forming) (EC 3.5.4.25), encoded by 1598_._176_._peg_._683.
- H2O + H+ + 2,5-Diamino-6-(5'-phosphoribosylamino)-4-pyrimidineone -> NH3 + 5-Amino-6--5-phosphoribosylaminouracil in the cytosol. 2,5-Diamino-6-hydroxy-4-(5-phosphoribosylamino)-pyrimidine 2-aminohydrolase (EC 3.5.4.26), encoded by 1598_._176_._peg_._681 and 1598_._176_._peg_._681.
- NADP + 5-Amino-6--5-phosphoribitylaminouracil <-> NADPH + H+ + 5-Amino-6--5-phosphoribosylaminouracil in the cytosol. 5-amino-6-(5-phosphoribitylamino)uracil:NADP+ 1'-oxidoreductase (EC 1.1.1.193), encoded by 1598_._176_._peg_._681 or 1598_._176_._peg_._681.

Subsystem: Riboflavin metabolism